One subsystem of 1196177.3 (emmamglass/PATHGENN), a genome-scale metabolic model of Listeria monocytogenes serotype 1/2a str. 95-0093: 10 reactions and 12 genes.
The model file names no subsystems; reactions are grouped by the subsystem or pathway that their identifiers have in BiGG, VMH, KEGG or MetaCyc, so a group may be only a fragment of its pathway.
Gene identifiers with a prefix, such as lmo:lmo1365, appear to be sequence matches in KEGG and can belong to other species.

1. 1-Deoxy-D-Xylulose-5-Phosphate Synthase, EC 2.2.1.7
   Pyruvate + Glyceraldehyde3-phosphate + H+ => CO2 + 1-deoxy-D-xylulose5-phosphate  (cytosol)
   Genes: lmo:lmo1365

2. Thiamin Hydrolase, EC 3.5.99.2
   Toxopyrimidine + 4-Methyl-5--2-hydroxyethyl-thiazole => H2O + Thiamin  (cytosol)
   Genes: lmn:LM5578_0353

3. Thiamine Pyrophosphokinase, EC 2.7.6.2
   ATP + Thiamin <=> AMP + TPP + H+  (cytosol)
   Genes: lmn:LM5578_2019

4. Thiamin Diphosphate Phosphohydrolase, EC 3.6.1.15
   H2O + TPP <=> Phosphate + H+ + Thiamine phosphate  (cytosol)
   Genes: lmo:lmo1819 or lmn:LM5578_1471 or psuu:Psuf_007680 or ach:Achl_0061

5. Rxnqt-4191.D, EC 3.1.3.-, 3.1.3.100, 3.1.3.2
   Thiamine phosphate + H2O => Thiamin + Phosphate + H+  (cytosol)
   Genes: lmo:lmo1819 or lmn:LM5578_1471 or llm:llmg_1854 or psuu:Psuf_007680 or ach:Achl_0061

6. ATP:thiamine phosphotransferase, EC 2.7.1.89
   ADP + Thiamine phosphate => ATP + Thiamin  (cytosol)
   Genes: mthd:A3224_15630

7. Tmp-Ppase, EC 2.5.1.3
   H+ + 4-Methyl-5--2-phosphoethyl-thiazole + 4-Amino-2-methyl-5-diphosphomethylpyrimidine <=> PPi + Thiamine phosphate  (cytosol)
   Genes: lmn:LM5578_0356

8. Hydroxyethylthiazole Kinase, EC 2.7.1.50
   ATP + 4-Methyl-5--2-hydroxyethyl-thiazole <=> 4-Methyl-5--2-phosphoethyl-thiazole + ADP + H+  (cytosol)
   Genes: lmn:LM5578_0354

9. Hydroxymethylpyrimidine Kinase (Phosphorylating), EC 2.7.1.49
   ATP + Toxopyrimidine <=> ADP + H+ + 4-Amino-5-phosphomethyl-2-methylpyrimidine  (cytosol)
   Genes: lmn:LM5578_0355

10. Hydroxymethylpyrimidine Phosphokinase, EC 2.7.4.7
   4-Amino-5-phosphomethyl-2-methylpyrimidine + ATP <=> 4-Amino-2-methyl-5-diphosphomethylpyrimidine + ADP  (cytosol)
   Genes: lmn:LM5578_0355

Genes: lmo:lmo1365, lmo:lmo1819, lmn:LM5578_1471, llm:llmg_1854, psuu:Psuf_007680, ach:Achl_0061, lmn:LM5578_0353, lmn:LM5578_2019, mthd:A3224_15630, lmn:LM5578_0354, lmn:LM5578_0355, lmn:LM5578_0356

Subsystem: Thiamine metabolism